1637511.0 (lanl/friendlyNets): Phosphonate and phosphinate metabolism
Organism: Bacteroides sp. N54.MGS-20
4 reactions and 4 genes.
The model file names no subsystems; reactions are grouped by the subsystem or pathway that their identifiers have in BiGG, VMH, KEGG or MetaCyc, so a group may be only a fragment of its pathway.

- Ciliatine + Pyruvate ⇌ L-Alanine + Phosphonoacetaldehyde in the cytosol. (2-Aminoethyl)phosphonate:pyruvate aminotransferase (EC 2.6.1.37), encoded by WP_005808229.1.
- Phosphonoacetaldehyde + H2O → Phosphate + H+ + Acetaldehyde in the cytosol. 2-Phosphonoacetaldehyde phosphonohydrolase (EC 3.11.1.1), encoded by WP_122142502.1.
- Phosphoenolpyruvate ⇌ 3-Phosphonopyruvate in the cytosol. Phosphoenolpyruvate 2,3-phosphonomutase (EC 5.4.2.9), encoded by WP_122142511.1.
- 3-Phosphonopyruvate + 2 H+ → CO2 + Phosphonoacetaldehyde in the cytosol. 3-phosphonopyruvate carboxy-lyase (EC 4.1.1.82), encoded by WP_122142512.1.